One subsystem of AGORA2 Streptococcus mutans 2ST1, a genome-scale metabolic model of Streptococcus mutans 2ST1, version 2.01: 5 reactions and 2 genes.

1. GD1b synthase
   CMP-N-acetyl-beta-neuraminate(2-) + ganglioside GM1 <=> CMP + GD1b + H+  (cytosol)
   Genes: SMU29_RS01570

2. GD2 synthase
   N-Acetyl-D-galactosaminyl-1,4-beta-N-acetylneuraminyl-2,3-alpha-D- galactosyl-1,4-beta-D-glucosylceramide + CMP-N-acetyl-beta-neuraminate(2-) <=> CMP + GD2 + H+  (cytosol)
   Genes: SMU29_RS01570

3. GQ1 synthase
   CMP-N-acetyl-beta-neuraminate(2-) + GT1a <=> CMP + GQ1 + H+  (cytosol)
   Genes: SMU29_RS01570

4. GT1b synthase
   CMP-N-acetyl-beta-neuraminate(2-) + N-acetylneuraminosyl-D-galactosyl-N-acetyl-D-galactosaminyl-(N-acetylneuraminosyl)-D-galactosyl-D-glucosylceramide dianion <=> CMP + GT1b + H+  (cytosol)
   Genes: SMU29_RS01570

5. Sialidase, Cytosol (Neu2)
   GT1b + H2O => N-acetylneuraminate + GD1b  (cytosol)
   Genes: SMU29_RS04355

Genes: SMU29_RS01570, SMU29_RS04355

Subsystem: O-glycan degradation